One subsystem of bin_041 (David-Lee86/min-com-choc), a genome-scale metabolic model of an organism or community that the file does not name: 3 reactions and 1 gene.

reaction | equation | compartment | EC | gene rule | PMID
rRNA pseudouridine synthase | a uridine in 18S rRNA => a 18S rRNA pseudouridine | cytosol | - | - | -
18S rRNA (pseudouridine1191-N1)-methyltransferase | S-adenosyl-L-methionine + a 18S rRNA pseudouridine => S-adenosyl-L-homocysteine + an 18S rRNA N1-methylpseudouridine + H+ | cytosol | - | bin_041_contig1027_1682_2368_+ | -
RXN-22911 | S-adenosyl-L-methionine + an 18S rRNA N1-methylpseudouridine => S-methyl-5'-thioadenosine + an N1-methyl-N3-aminocarboxypropyl-pseudouridine in 18S rRNA + H+ | cytosol | - | - | -

Subsystem: N1-methyl-N3-aminocarboxypropyl-pseudouridine-modified rRNA biosynthesis